One subsystem of Path2Models BMID000000140727, a genome-scale metabolic model of Aminobacterium colombiense (strain DSM 12261 / ALA-1): 4 reactions and 12 genes.
The model assigns no subsystems; reactions are grouped by the KEGG pathway of their KEGG reaction, so a group may be only a fragment of its pathway. Arrows are two-way because the pipeline did not curate directions.

1. L-glutamate:NAD+ oxidoreductase (deaminating), EC 1.4.1.2, 1.4.1.3, 1.4.1.4
   H2O + NAD(+) + L-glutamate ⇌ H(+) + NADH(2-) + NH4(+) + 2-oxoglutarate  (intracellular)
   Genes: AMICO_RS01885 [Amico_0374] or AMICO_RS00680 [Amico_0142] or AMICO_RS01860 [Amico_0368] or AMICO_RS02600 [Amico_0518] or AMICO_RS06020 [Amico_1183] or gltA [Amico_1369] or AMICO_RS08180 [Amico_1603] or AMICO_RS08915 [Amico_1752]

2. (5-L-glutamyl)-peptide:taurine 5-glutamyltransferase, EC 2.3.2.2
   taurine + (5-L-Glutamyl)-peptide ⇌ a peptide + 5-Glutamyl-taurine  (intracellular)
   Genes: AMICO_RS08640 [Amico_1696]

3. ATP:acetate phosphotransferase, EC 2.7.2.1, 2.7.2.15
   acetyl phosphate(2-) + ADP ⇌ acetate + ATP  (intracellular)
   Genes: AMICO_RS05475 [Amico_1071] or MetaCyc_GHQ0_1117_MONOMER

4. acetyl-CoA:phosphate acetyltransferase, EC 2.3.1.8
   CoA + acetyl phosphate(2-) ⇌ acetyl-CoA(4-) + phosphate  (intracellular)
   Genes: MetaCyc_GHQ0_1899_MONOMER

Subsystem: Taurine and hypotaurine metabolism